One subsystem of human_fatty_acid_oxidation (matthiaskoenig/hepatonet2), a genome-scale metabolic model of Homo sapiens: 9 reactions and 7 genes.
The model file names no subsystems; reactions are grouped by the subsystem or pathway that their identifiers have in BiGG, VMH, KEGG or MetaCyc, so a group may be only a fragment of its pathway.

1. 3 hydroxyacyl CoA dehydrogenase  3 oxodecanoyl CoA   peroxisomal, EC 1.1.1.211, 1.1.1.35
   3-Oxodecanoyl-CoA + H+ + Nicotinamide adenine dinucleotide - reduced <-> (S)-3-Hydroxydecanoyl-CoA + Nicotinamide adenine dinucleotide  (peroxisome/glyoxysome)
   Genes: EHHADH and HADHA and HADH
   Rhea 31187, 31188; KEGG R04743; MetaNetX MNXR100545

2. 3 hydroxyacyl CoA dehydratase  3 hydroxydecanoyl CoA   peroxisomal, EC 4.2.1.17, 4.2.1.74
   (S)-3-Hydroxydecanoyl-CoA <-> Trans-Dec-2-enoyl-CoA + H2O  (peroxisome/glyoxysome)
   Genes: EHHADH and HADHA and ECHS1
   Rhea 31191, 31192; KEGG R04744; MetaNetX MNXR97889

3. Fatty acid  CoA ligase  tetradecanoate
   ATP + Coenzyme A + Tetradecanoate (n-C14:0) -> AMP + Diphosphate + Tetradecanoyl-CoA (n-C14:0CoA)  (cytosol)
   Genes: ACSL3
   MetaNetX MNXR99145

4. 3 Hydroxyacyl CoA dehydrogenase  3 oxotetradecanoyl CoA   peroxisomal, EC 1.1.1.211, 1.1.1.35
   3-Oxotetradecanoyl-CoA + H+ + Nicotinamide adenine dinucleotide - reduced <-> (S)-3-Hydroxytetradecanoyl-CoA + Nicotinamide adenine dinucleotide  (peroxisome/glyoxysome)
   Genes: EHHADH and HADHA and HADH
   Rhea 31167, 31168; KEGG R04739; MetaNetX MNXR100547

5. Acyl CoA oxidase  octadecanoyl CoA   peroxisomal
   O2 + Stearoyl-CoA (n-C18:0CoA) -> Hydrogen peroxide + Trans-Octadec-2-enoyl-CoA  (peroxisome/glyoxysome)
   Genes: ACOX3 or ACOX1
   Rhea 38971, 38972; MetaNetX MNXR95368

6. Acyl CoA oxidase  dodecanoyl CoA   peroxisomal
   Dodecanoyl-CoA (n-C12:0CoA) + O2 -> Trans-Dodec-2-enoyl-CoA + Hydrogen peroxide  (peroxisome/glyoxysome)
   Genes: ACOX3 or ACOX1
   Rhea 40171, 40172; MetaNetX MNXR95365

7. 3 hydroxyacyl CoA dehydratase  3 hydroxydodecanoyl CoA   peroxisomal, EC 4.2.1.17, 4.2.1.74
   (S)-3-Hydroxydodecanoyl-CoA <-> Trans-Dodec-2-enoyl-CoA + H2O  (peroxisome/glyoxysome)
   Genes: EHHADH and HADHA and ECHS1
   Rhea 31075, 31076; KEGG R04170; MetaNetX MNXR97890

8. 3 hydroxyacyl CoA dehydrogenase  3 oxodecanoyl CoA   peroxisomal, EC 1.1.1.211, 1.1.1.35
   3-Oxododecanoyl-CoA + H+ + Nicotinamide adenine dinucleotide - reduced <-> (S)-3-Hydroxydodecanoyl-CoA + Nicotinamide adenine dinucleotide  (peroxisome/glyoxysome)
   Genes: EHHADH and HADHA and HADH
   Rhea 31179, 31180; KEGG R04741; MetaNetX MNXR100546

9. Acyl CoA oxidase  decanoyl CoA   peroxisomal
   Decanoyl-CoA (n-C10:0CoA) + O2 -> Trans-Dec-2-enoyl-CoA + Hydrogen peroxide  (peroxisome/glyoxysome)
   Genes: ACOX3 or ACOX1
   MetaNetX MNXR95364

Subsystem: Fatty Acid Degradation